Generated by homology with MetaCyc database (JunGeng/Microbiota-D3): S-adenosyl-L-methionine cycle I
Organism: Streptococcus parasanguinis ATCC 15912
3 reactions and 3 genes.

1. S-adenosylhomocysteine nucleosidase (ADENOSYLHOMOCYSTEINE-NUCLEOSIDASE-RXN), EC 3.2.2.9
   S-adenosyl-L-homocysteine + H2O → adenine + S-ribosyl-L-homocysteine  (system)
   Genes: HMPREF0833_RS00785 [WP_037616522.1]

2. S-ribosylhomocysteine lyase (RIBOSYLHOMOCYSTEINASE-RXN), EC 4.4.1.21
   S-ribosyl-L-homocysteine → autoinducer 2 + L-homocysteine  (system)
   Genes: HMPREF0833_RS10070 [WP_003018075.1]

3. cobalamin-independent homocysteine transmethylase;cobalamin-independent methionine synthase;5-methyltetrahydropteroyltriglutamate:homocysteine S-methyltransferase;homocysteine methyltransferase (HOMOCYSMET-RXN), EC 2.1.1.14
   5-methyltetrahydropteroyl tri-L-glutamate + L-homocysteine ⇌ tetrahydropteroyl tri-L-glutamate + L-methionine  (system)
   Genes: metE [WP_041818363.1]

Genes: metE, HMPREF0833_RS00785, HMPREF0833_RS10070